Valine, leucine, and isoleucine metabolism in an organism or community that the file does not name
Subsystem of model_uvarum (saranicolesousa/S4WC), a genome-scale metabolic model of an organism or community that the file does not name. It holds 15 reactions and 8 genes.
The model file names no subsystems; reactions are grouped by the subsystem or pathway that their identifiers have in BiGG, VMH, KEGG or MetaCyc, so a group may be only a fragment of its pathway.

1. 2 aceto 2 hydroxybutanoate synthase  mitochondrial, EC 2.2.1.6
   2-Oxobutanoate + H+ + Pyruvate → (S)-2-Aceto-2-hydroxybutanoate + CO2  (mitochondria)
   Genes: ILV6 and ILV2

2. Ketol acid reductoisomerase  2 Aceto 2 hydroxybutanoate   mitochondrial, EC 1.1.1.86
   (S)-2-Aceto-2-hydroxybutanoate + H+ + NADPH → (R)-2,3-Dihydroxy-3-methylpentanoate + NADP+  (mitochondria)
   Genes: ILV5

3. Dihydroxy acid dehydratase  2 3 dihydroxy 3 methylpentanoate   mitochondrial, EC 4.2.1.9
   (R)-2,3-Dihydroxy-3-methylpentanoate → (S)-3-Methyl-2-oxopentanoate + H2O  (mitochondria)
   Genes: ILV3

4. Acetolactate synthase  mitochondrial, EC 2.2.1.6
   H+ + 2 Pyruvate → (S)-2-Acetolactate + CO2  (mitochondria)
   Genes: ILV6 and ILV2

5. Acetohydroxy acid isomeroreductase  mitochondrial, EC 1.1.1.86, 1.1.1.383
   (S)-2-Acetolactate + H+ + NADPH → (R)-2,3-Dihydroxy-3-methylbutanoate + NADP+  (mitochondria)
   Genes: ILV5

6. Dihydroxy acid dehydratase  2 3 dihydroxy 3 methylbutanoate   mitochondrial, EC 4.2.1.9
   (R)-2,3-Dihydroxy-3-methylbutanoate → 3-Methyl-2-oxobutanoate + H2O  (mitochondria)
   Genes: ILV3

7. 2 isopropylmalate synthase  mitochondrial, EC 2.3.3.13
   3-Methyl-2-oxobutanoate + Acetyl-CoA + H2O → 3-Carboxy-3-hydroxy-4-methylpentanoate + CoA + H+  (mitochondria)
   Genes: LEU4

8. 3-isopropylmalate dehydrogenase, EC 1.1.1.85
   3-Carboxy-2-hydroxy-4-methylpentanoate + NAD+ → 3-Carboxy-4-methyl-2-oxopentanoate + H+ + NADH  (cytosol)
   Genes: LEU2

9. 2-Oxo-4-methyl-3-carboxypentanoate decarboxylation, EC 1.1.1.85
   3-Carboxy-4-methyl-2-oxopentanoate + H+ → 4-Methyl-2-oxopentanoate + CO2  (cytosol)
   Genes: LEU2

10. Leucine transaminase, EC 2.6.1.42, 2.6.1.6, 2.6.1.67
   2-Oxoglutarate + L-Leucine ⇌ 4-Methyl-2-oxopentanoate + L-Glutamate  (cytosol)
   Genes: BAT2

11. Isoleucine transaminase, EC 2.6.1.42
   2-Oxoglutarate + L-Isoleucine ⇌ (S)-3-Methyl-2-oxopentanoate + L-Glutamate  (cytosol)
   Genes: BAT2

12. Valine transaminase, EC 2.6.1.42, 2.6.1.6
   2-Oxoglutarate + L-Valine ⇌ 3-Methyl-2-oxobutanoate + L-Glutamate  (cytosol)
   Genes: BAT2

13. 2-isopropylmalate synthase, EC 2.3.3.13
   3-Methyl-2-oxobutanoate + Acetyl-CoA + H2O → 3-Carboxy-3-hydroxy-4-methylpentanoate + CoA + H+  (cytosol)
   Genes: LEU4

14. 2-isopropylmalate hydratase, EC 4.2.1.33
   2-Isopropylmaleate + H2O ⇌ 3-Carboxy-3-hydroxy-4-methylpentanoate  (cytosol)
   Genes: LEU1

15. 3-isopropylmalate dehydratase, EC 4.2.1.33
   3-Carboxy-2-hydroxy-4-methylpentanoate ⇌ 2-Isopropylmaleate + H2O  (cytosol)
   Genes: LEU1

Genes: ILV6, ILV2, ILV3, LEU2, LEU1, LEU4, ILV5, BAT2